Lysine metabolism in Salmonella enterica subsp enterica serovar Montevideo str 19N
Subsystem of AGORA2 Salmonella enterica subsp enterica serovar Montevideo str 19N, a genome-scale metabolic model of Salmonella enterica subsp enterica serovar Montevideo str 19N, version 2.01. It holds 21 reactions and 25 genes.

1. 2-oxodipate:lipoamide 2-oxidoreductase(decarboxylating and acceptor-succinylating)
   2-oxoadipate(2-) + Coenzyme A + Nicotinamide adenine dinucleotide → Carbon dioxide + glutaryl-CoA(5-) + Nicotinamide adenine dinucleotide - reduced  (cytosol)
   Genes: WP_000972971.1

2. Lysine biosynthesis AAA pathway 2/AcetylCoA to Lysine
   N2-Acetyl-L-aminoadipyl-delta-phosphate + Nicotinamide adenine dinucleotide phosphate - reduced → N2-Acetyl-L-aminoadipate semialdehyde + Nicotinamide adenine dinucleotide phosphate + hydrogenphosphate  (cytosol)
   Genes: WP_000799940.1 or SEEM19N_RS12680 or WP_001289142.1
   MetaNetX MNXR22677

3. N2-(D-1-carboxylethyl)-L-lysine:NADP+ oxidoreductase (L-lysine-forming)
   Water + Lysopine + Nicotinamide adenine dinucleotide phosphate ⇌ proton + L-lysine + Nicotinamide adenine dinucleotide phosphate - reduced + Pyruvate  (cytosol)
   Genes: WP_000412193.1 or SEEM19N_RS05365

4. Lysine 2,3-aminomutase (EC 5.4.3.2)
   L-lysine ⇌ (3S)-3,6-Diaminohexanoate  (cytosol)
   Genes: SEEM19N_RS09195
   MetaNetX MNXR3345

5. lysine decarboxylase, EC 4.1.1.18
   proton + L-lysine → 1,5-Diaminopentane + Carbon dioxide  (cytosol)
   Genes: (WP_000978690.1 or WP_001278580.1) or SEEM19N_RS16530 or SEEM19N_RS21445
   MetaNetX MNXR3346

6. Cadaverine aminotranferase
   1,5-Diaminopentane + 2-Oxoglutarate → L-glutamate + Water + proton + Piperideine  (cytosol)

7. 5-aminopentanoate:2-oxoglutarate aminotransferase, EC 2.6.1.48
   5-Aminopentanoate + 2-Oxoglutarate ⇌ L-glutamate + 5-Oxopentanoate  (cytosol)
   MetaNetX MNXR30727

8. succinyldiaminopimelate transaminase, EC 2.6.1.17
   2-Oxoglutarate + N-Succinyl-LL-2,6-diaminoheptanedioate ⇌ L-glutamate + N-Succinyl-2-L-amino-6-oxoheptanedioate  (cytosol)
   Genes: 763919.3.2193_8.peg
   MetaNetX MNXR32377

9. glutarate-semialdehyde:NAD+ oxidoreductase, EC 1.2.1.20
   Water + Nicotinamide adenine dinucleotide + 5-Oxopentanoate ⇌ Glutarate + 2 proton + Nicotinamide adenine dinucleotide - reduced  (cytosol)
   MetaNetX MNXR4009

10. glutaryl-CoA synthetase, EC 6.2.1.6
   ATP + Coenzyme A + Glutarate → ADP + glutaryl-CoA(5-) + hydrogenphosphate  (cytosol)

11. Piperideine dehydrogenase, EC 1.5.1
   2 Water + Nicotinamide adenine dinucleotide + Piperideine → 5-Aminopentanoate + proton + Nicotinamide adenine dinucleotide - reduced  (cytosol)

12. Lysine racemase
   L-lysine ⇌ D-lysine  (cytosol)
   Genes: SEEM19N_RS20515 or SEEM19N_RS11045

13. 4-hydroxy-tetrahydrodipicolinate synthase
   L-Aspartate 4-semialdehyde + Pyruvate ⇌ 4-hydroxy-tetrahydrodipicolinate + Water + proton  (cytosol)
   Genes: 763919.3.3465.peg

14. 4-hydroxy-tetrahydrodipicolinate reductase
   4-hydroxy-tetrahydrodipicolinate + proton + Nicotinamide adenine dinucleotide - reduced ⇌ Water + Nicotinamide adenine dinucleotide + 2,3,4,5-Tetrahydrodipicolinate  (cytosol)
   Genes: 763919.3.4219.peg

15. tetrahydrodipicolinate succinylase, EC 2.3.1.117
   Water + Succinyl-CoA + 2,3,4,5-Tetrahydrodipicolinate → Coenzyme A + N-Succinyl-2-L-amino-6-oxoheptanedioate  (cytosol)
   Genes: 763919.3.4385.peg
   MetaNetX MNXR5036

16. N-acetyl-L,L-diaminopimelate deacetylase, EC 3.5.1.47
   Water + N6-Acetyl-LL-2,6-diaminoheptanedioate ⇌ LL-2,6-Diaminoheptanedioate + Acetate  (cytosol)
   Genes: 763919.3.4172_17.peg
   MetaNetX MNXR6536

17. diaminopimelate epimerase, EC 5.1.1.7
   LL-2,6-Diaminoheptanedioate ⇌ meso-2,6-Diaminoheptanedioate  (cytosol)
   Genes: WP_001160671.1 or SEEM19N_RS20350
   MetaNetX MNXR1432

18. diaminopimelate decarboxylase, EC 4.1.1.20
   meso-2,6-Diaminoheptanedioate + proton → Carbon dioxide + L-lysine  (cytosol)
   Genes: 763919.3.2289_21.peg or 763919.3.4182_22.peg or 763919.3.955_21.peg
   MetaNetX MNXR1430

19. HMR 6975, EC 2.1.1.43
   S-Adenosyl-L-methionine + Peptidyl-L-lysine → Protein N6-Methyl-L-Lysine + S-Adenosyl-L-homocysteine  (cytosol)
   Genes: SEEM19N_RS11580
   Rhea 51739; KEGG R03875

20. S-Adenosyl-L-Methionine:Cytochrome-C-L-Lysine N6-Methyltransferase, EC 2.1.1.43
   Protein N6-Methyl-L-Lysine + S-Adenosyl-L-methionine → Protein N6,N6-dimethyl-L-lysine + S-Adenosyl-L-homocysteine  (cytosol)
   Genes: SEEM19N_RS11580
   Rhea 54199; KEGG R04866

21. succinyl-diaminopimelate desuccinylase, EC 3.5.1.18
   Water + N-Succinyl-LL-2,6-diaminoheptanedioate → LL-2,6-Diaminoheptanedioate + Succinate  (cytosol)
   Genes: 763919.3.3471.peg
   MetaNetX MNXR4792

Genes: WP_000972971.1, 763919.3.4219.peg, 763919.3.3465.peg, WP_000799940.1, SEEM19N_RS12680, WP_001289142.1, WP_000412193.1, SEEM19N_RS05365, 763919.3.4172_17.peg, 763919.3.2289_21.peg, 763919.3.4182_22.peg, 763919.3.955_21.peg, WP_001160671.1, SEEM19N_RS20350, SEEM19N_RS11580, SEEM19N_RS09195, WP_000978690.1, WP_001278580.1, SEEM19N_RS16530, SEEM19N_RS21445, SEEM19N_RS20515, SEEM19N_RS11045, 763919.3.3471.peg, 763919.3.2193_8.peg, 763919.3.4385.peg